L-carnitine degradation III in Limosilactobacillus reuteri
Subsystem of I49 (AGStecher/OMM12-Resource), a genome-scale metabolic model of Limosilactobacillus reuteri. It holds 4 reactions and 2 genes.

- NAD + L-Malate → CO2 + Pyruvate + NADH in the cytosol. (S)-malate:NAD+ oxidoreductase (decarboxylating) (EC 1.1.1.38), encoded by QQR14204_1.
- H+ + Oxaloacetate → CO2 + Pyruvate in the cytosol. oxaloacetate carboxy-lyase (pyruvate-forming) (EC 1.1.1.38), no gene assigned.
- H2O + NADP + Acetaldehyde → 2 H+ + NADPH + Acetate in the cytosol. Acetaldehyde:NADP+ oxidoreductase (EC 1.2.1.4), encoded by QQR15551_1.
- H2O + NADP + 6-Oxohexanoate ⇌ 2 H+ + NADPH + Adipate in the cytosol. 6-Oxohexanoate:NADP oxidoreductase (EC 1.2.1.4), encoded by QQR15551_1.